Benzoate degradation - Yersinia pseudotuberculosis MD67
KEGG pathway ypu00362
Organism: Yersinia pseudotuberculosis MD67 (Prokaryotes > Bacteria > Enterobacteria > Yersinia)
The steps and any description are KEGG's general ones. This genome's genes are matched to them by orthology.
Class: Metabolism > Xenobiotics biodegradation and metabolism

Reactions:
  Cyclohexane-1-carboxylate => trans-4-Hydroxycyclohexanecarboxylate. Cyclohexane-1-carboxylate + 2 Reduced ferredoxin + Oxygen + 2 H+ <=> trans-4-Hydroxycyclohexanecarboxylate + 2 Oxidized ferredoxin + H2O (R13327, EC 1.14.15.40). Catalysed by ferredoxin, 2Fe-2S: fdx (BZ21_2156).
  2-Hydroxymuconate <=> gamma-Oxalocrotonate (R03966, EC 5.3.2.6). Catalysed by 4-oxalocrotonate tautomerase: dmpI (BZ21_3182).
  3-Oxoadipyl-CoA => Succinyl-CoA + Acetyl-CoA. Succinyl-CoA + Acetyl-CoA <=> CoA + 3-Oxoadipyl-CoA (R00829, EC 2.3.1.16). Catalysed by acetyl-CoA acyltransferase: fadI (BZ21_1933), fadA (BZ21_3623).
  2-Carboxy-2,5-dihydro-5-oxofuran-2-acetate <=> 2-Oxo-2,3-dihydrofuran-5-acetate. 2-Carboxy-2,5-dihydro-5-oxofuran-2-acetate <=> 2-Oxo-2,3-dihydrofuran-5-acetate + CO2 (R03470, EC 4.1.1.44). Catalysed by 4-carboxymuconolactone decarboxylase: BZ21_1269, BZ21_2909.
  Parapyruvate => Pyruvate. Parapyruvate <=> 2 Pyruvate (R00008, EC 4.1.3.17). Catalysed by 4-hydroxy-4-methyl-2-oxoglutarate aldolase: ligK (BZ21_3421).
  3-Hydroxypimeloyl-CoA => 3-Oxopimeloyl-CoA. 3-Hydroxypimeloyl-CoA + NAD+ <=> 3-Oxopimeloyl-CoA + NADH + H+ (R05305, EC 1.1.1.35). Catalysed by 3-hydroxyacyl-CoA dehydrogenase / enoyl-CoA hydratase / 3-hydroxybutyryl-CoA epimerase: fadJ (BZ21_1932); 3-hydroxyacyl-CoA dehydrogenase / enoyl-CoA hydratase / 3-hydroxybutyryl-CoA epimerase / enoyl-CoA isomerase: fadB (BZ21_3624).
  3-Oxopimeloyl-CoA => Glutaryl-CoA. 3-Oxopimeloyl-CoA + CoA <=> Glutaryl-CoA + Acetyl-CoA (R05586, EC 2.3.1.16). Catalysed by acetyl-CoA acyltransferase: fadI, fadA.
  Crotonoyl-CoA => (S)-3-Hydroxybutanoyl-CoA. (S)-3-Hydroxybutanoyl-CoA <=> Crotonoyl-CoA + H2O (R03026, EC 4.2.1.17). Catalysed by 3-hydroxyacyl-CoA dehydrogenase / enoyl-CoA hydratase / 3-hydroxybutyryl-CoA epimerase: fadJ; 3-hydroxyacyl-CoA dehydrogenase / enoyl-CoA hydratase / 3-hydroxybutyryl-CoA epimerase / enoyl-CoA isomerase: fadB.
  Acetoacetyl-CoA => Acetyl-CoA. 2 Acetyl-CoA <=> CoA + Acetoacetyl-CoA (R00238, EC 2.3.1.16). Catalysed by acetyl-CoA acyltransferase: fadI, fadA.
  (1E)-4-Oxobut-1-ene-1,2,4-tricarboxylate => 4-Carboxy-4-hydroxy-2-oxoadipate. 4-Carboxy-4-hydroxy-2-oxoadipate <=> (1E)-4-Oxobut-1-ene-1,2,4-tricarboxylate + H2O (R04478, EC 4.2.1.83). Catalysed by 4-oxalomesaconate hydratase: BZ21_3422.
  4-Carboxy-4-hydroxy-2-oxoadipate <=> Oxaloacetate + Pyruvate (R00350, EC 4.1.3.17). Catalysed by 4-hydroxy-4-methyl-2-oxoglutarate aldolase: ligK.
